HealthyGEM (ssbio/Alveolar-Macrophage), a genome-scale metabolic model of Homo sapiens: subsystems with one or two reactions

Fatty acid desaturation (odd-chain)
1. MAR02288, EC 1.14.19.1
   H+ + heptadecanoyl-CoA + NADPH + O2 → (10Z)-heptadecenoyl-CoA + 2 H2O + NADP+  (cytosol)
   Genes: SCD or SCD5
2. MAR02289, EC 1.14.19.1
   H+ + heptadecanoyl-CoA + NADPH + O2 → 9-heptadecenoyl-CoA + 2 H2O + NADP+  (cytosol)
   Genes: SCD or SCD5

Beta oxidation of odd-chain fatty acids (peroxisomal)
1. MAR03056
   10 CoA + 10 FAD + 10 H2O + 10 NAD+ + tricosanoyl-CoA → 10 acetyl-CoA + 10 FADH2 + 10 H+ + 10 NADH + propanoyl-CoA  (peroxisome)
   Evidence: PMID 16756494

Glyoxylate and dicarboxylate metabolism
1. hydrogen-peroxide:hydrogen-peroxide oxidoreductase (MAR03984), EC 1.11.1.6
   2 FADH2 → FAD + 2 H2O  (peroxisome)
   Genes: CAT or ABTB2
   Evidence: PMID 12054464, 1657986

Heme degradation
1. Heme Oxygenase 1 (MAR01450), EC 1.14.99.3
   5 H+ + heme + 3 NADPH + 3 O2 → biliverdin + CO + Fe2+ + 3 H2O + 3 NADP+  (cytosol)
   Genes: HMOX1 or HMOX2
   Evidence: PMID 16356137
2. Bilirubin Di-Glucuronide Production (MAR07813)
   bilirubin-monoglucuronoside + UDP-glucuronate → bilirubin-bisglucuronoside + UDP  (endoplasmic reticulum)
   Genes: DDOST
   Evidence: PMID 6806320, 19880533

Vitamin A metabolism
1. Lecithin Retinol Acyltransferase (MAR01501)
   PC-LD pool + retinol → 2-lysolecithin pool + retinyl-ester  (cytosol)
   Genes: LRAT
   Evidence: PMID 14596594, 1503811, 15474300
2. Retinol Dehydrogenase (9-Cis, NADPH) (MAR01690), EC 1.1.1.105
   9-cis-retinol + NADP+ → 9-cis-retinal + H+ + NADPH  (cytosol)
   Genes: RDH11 or RDH8
   Evidence: PMID 12226107, 12372410, 12435598, 1503811, 15258582, 15322982

Phenylalanine metabolism
1. Phenylalanine Transaminase, Mitochondrial (MAR01616), EC 2.6.1.58
   AKG + phenylalanine ⇌ glutamate + phenylpyruvate  (mitochondria)
   Genes: GOT2 or TAT
2. Glycine-N-Acetyltransferase (MAR10459)
   glycine + phenylacetyl-CoA ⇌ CoA + H+ + phenylacetylglycine  (mitochondria)
   Genes: GLYAT
   Evidence: PMID 18854818, 21591676

Vitamin B2 metabolism
1. FAD Diphosphatase (MAR08968)
   FAD + H2O → AMP + 2 H+ + FMN  (extracellular)
   Genes: ENPP1

Fatty acid metabolism
1. MAR20016, EC 1.2.1.48
   2 H+ + NADH + palmitate → H2O + hexadecanal + NAD+  (cytosol)
   Genes: ALDH3B1 or ALDH3A2 or ALDH3B2

Pentose Phosphate Pathway
1. MAR20070, EC 3.1.3.11
   H2O + sedoheptulose-1,7-bisphosphate → Pi + sedoheptulose-7-phosphate  (cytosol)
   Genes: FBP2 or FBP1
   Evidence: PMID 6998788
   Note: https://doi.org/10.1007/BF02702726

Vitamin C metabolism
1. MAR03265, EC 1.1.1.188
   monodehydroascorbate → dehydroascorbic acid + H+  (cytosol)
   Evidence: PMID 11160563